Organism: Bos taurus
Category: Metabolic
Propagated by homology from PW042994

Summary:
A triglyceride (TG, triacylglycerol, TAG, or triacylglyceride) is an ester derived from glycerol and three fatty acids. Triglycerides are the main constituents of body fat in humans and other animals, as well as vegetable fat. They are also present in the blood to enable the bidirectional transference of adipose fat and blood glucose from the liver, and are a major component of human skin oils. (Wikipedia) De novo biosynthesis of triglycerides is also known as the phosphatidic acid pathway, and it is mainly associated with the liver and adipose tissue. All membrane-localized enzymes are coloured dark green in the image. First, dihydroxyacetone phosphate (or glycerone phosphate) from glycolysis is used by the cytosolic enzyme glycerol-3-phosphate dehydrogenase [NAD(+)] to synthesize sn-glycerol 3-phosphate. Second, the mitochondrial outer membrane enzyme glycerol-3-phosphate acyltransferase esterifies an acyl-group to the sn-1 position of sn-glycerol 3-phosphate to form 1-acyl-sn-glycerol 3-phosphate (lysophosphatidic acid or LPA). The next three steps are localized to the endoplasmic reticulum membrane. The enzyme 1-acyl-sn-glycerol-3-phosphate acyltransferase converts LPA into phosphatidic acid (1,2-diacyl-sn-glycerol 3-phosphate) by esterifying an acyl-group to the sn-2 position of the glycerol backbone. Next, magnesium-dependent phosphatidate phosphatase catalyzes the conversion of phosphatidic acid into diacylglycerol. Last, the enzyme diacylglycerol O-acyltransferase synthesizes triacylglycerol from diacylglycerol and a fatty acyl-CoA.

Reactions among these elements:
1. Dihydroxyacetone phosphate + NADH => Glycerol 3-phosphate + NAD; enzyme: Glycerol-3-phosphate dehydrogenase [NAD(+)], cytoplasmic (GPD1)
2. Isodocosanoyl-CoA + Glycerol 3-phosphate => Coenzyme A + LysoPA(i-22:0/0:0); enzyme: Glycerol-3-phosphate acyltransferase (GNPAT)
3. LysoPA(i-22:0/0:0) + Anteisopentacosanoyl-CoA => Coenzyme A + PA(i-22:0/a-25:0); enzyme: 1-Acyl-sn-glycerol-3-phosphate acyltransferase
4. PA(i-22:0/a-25:0) + Water => DG(i-22:0/a-25:0/0:0) + Phosphate; enzyme: Phosphatidate phosphatase
5. DG(i-22:0/a-25:0/0:0) + Isododecanoyl-CoA => TG(i-22:0/a-25:0/i-12:0) + Coenzyme A; enzyme: Diacylglycerol O-acyltransferase

Proteins:
Glycerol-3-phosphate dehydrogenase [NAD(+)], cytoplasmic (GPD1, Q5EA88)

Metabolites:
Anteisopentacosanoyl-CoA; Coenzyme A; DG(i-22:0/a-25:0/0:0); Dihydroxyacetone phosphate; Glycerol 3-phosphate; Hydrogen Ion; Isodocosanoyl-CoA; Isododecanoyl-CoA; LysoPA(i-22:0/0:0); NAD; NADH; PA(i-22:0/a-25:0); Phosphate; TG(i-22:0/a-25:0/i-12:0); Water

Pathway: De Novo Triacylglycerol Biosynthesis TG(i-22:0/a-25:0/i-12:0) (PW167084)